A KEGG organism pathway
Organism: Bacillus thuringiensis serovar finitimus YBT-020 (Prokaryotes > Bacteria > Bacilli > Bacillus) (part 2 of 3)
Genes are placed on KEGG's reference pathway by orthology. The organism may not use every step.

Reaction sequence 15
3) trans,trans-Farnesyl diphosphate + Isopentenyl diphosphate <=> Geranylgeranyl diphosphate. trans,trans-Farnesyl diphosphate + Isopentenyl diphosphate <=> Diphosphate + Geranylgeranyl diphosphate (R02061, EC 2.5.1.29). Catalysed by geranylgeranyl diphosphate synthase, type II: YBT020_20620.

Reaction sequence 16
1) L-Serine <=> O-Acetyl-L-serine. L-Serine + Acetyl-CoA <=> O-Acetyl-L-serine + CoA (R00586, EC 2.3.1.30). Catalysed by serine O-acetyltransferase: YBT020_00425.
2) O-Acetyl-L-serine + Hydrogen sulfide <=> L-Cysteine. O-Acetyl-L-serine + Hydrogen sulfide <=> L-Cysteine + Acetate (R00897, EC 2.5.1.47). Catalysed by cysteine synthase: YBT020_00325, YBT020_09590.

Reaction sequence 17 (genes listed for only part of it)
1) L-Glutamate <=> L-Glutamyl-tRNA(Glu). Reaction R05578. No gene is listed for this step.
2) L-Glutamyl-tRNA(Glu) <=> (S)-4-Amino-5-oxopentanoate. Reaction R04109 (hemA), as in step 1 of reaction sequence 7.
3) (S)-4-Amino-5-oxopentanoate <=> 5-Aminolevulinate. Reaction R02272 (YBT020_02895, YBT020_21980), as in step 2 of reaction sequence 7.
4) 5-Aminolevulinate <=> Porphobilinogen. Reaction R00036 (YBT020_21985), as in step 3 of reaction sequence 7.
5) Porphobilinogen <=> Hydroxymethylbilane. Reaction R00084 (hemC), as in step 4 of reaction sequence 7.
6) Hydroxymethylbilane <=> Uroporphyrinogen III. Reaction R03165 (hemD, YBT020_11065), as in step 5 of reaction sequence 7.
7) Uroporphyrinogen III <=> Coproporphyrinogen III. Uroporphyrinogen III <=> Coproporphyrinogen III + 4 CO2 (R03197, EC 4.1.1.37). Catalysed by uroporphyrinogen decarboxylase: hemE (YBT020_06050).
8) Coproporphyrinogen III <=> Protoporphyrinogen IX. Coproporphyrinogen III + 2 S-Adenosyl-L-methionine <=> Protoporphyrinogen IX + 2 CO2 + 2 L-Methionine + 2 5'-Deoxyadenosine (R06895, EC 1.3.98.3). Catalysed by oxygen-independent coproporphyrinogen III oxidase: YBT020_04645, YBT020_21265.
9) Protoporphyrinogen IX <=> Protoporphyrin. Protoporphyrinogen IX + 3 Oxygen <=> Protoporphyrin + 3 Hydrogen peroxide (R03222, EC 1.3.3.4). Catalysed by protoporphyrinogen/coproporphyrinogen III oxidase: YBT020_06060, YBT020_12260.
10) Protoporphyrin <=> Heme. Protoporphyrin + Fe2+ <=> Heme + 2 H+ (R00310, EC 4.98.1.1). Catalysed by protoporphyrin/coproporphyrin ferrochelatase: YBT020_06055, YBT020_06430.

Reaction sequence 18 (genes listed for only part of it)
1) Ammonia <=> L-Glutamine. ATP + L-Glutamate + Ammonia <=> ADP + Orthophosphate + L-Glutamine (R00253, EC 6.3.1.2). Catalysed by glutamine synthetase: YBT020_18140.
2) L-Glutamine <=> Carbamoyl phosphate. 2 ATP + L-Glutamine + HCO3- + H2O <=> 2 ADP + Orthophosphate + L-Glutamate + Carbamoyl phosphate (R00575, EC 6.3.5.5). Catalysed by carbamoyl-phosphate synthase large subunit: carB (YBT020_19085); carbamoyl-phosphate synthase small subunit: YBT020_19090.
3) Carbamoyl phosphate <=> L-Citrulline. Carbamoyl phosphate + L-Ornithine <=> Orthophosphate + L-Citrulline (R01398, EC 2.1.3.3). Catalysed by ornithine carbamoyltransferase: YBT020_20335.
4) L-Citrulline <=> N-(L-Arginino)succinate. ATP + L-Citrulline + L-Aspartate <=> AMP + Diphosphate + N-(L-Arginino)succinate (R01954, EC 6.3.4.5). Catalysed by argininosuccinate synthase: YBT020_22780.
5) N-(L-Arginino)succinate <=> L-Arginine. N-(L-Arginino)succinate <=> Fumarate + L-Arginine (R01086, EC 4.3.2.1). Catalysed by argininosuccinate lyase: YBT020_17380, YBT020_22775, YBT020_25585.
6) L-Arginine <=> CO2 + Ammonia. Reaction R13308. No gene is listed for this step.

Reaction sequence 19 (genes listed for only part of it)
1) D-Glucose 1-phosphate <=> ADP-glucose. ATP + D-Glucose 1-phosphate <=> Diphosphate + ADP-glucose (R00948, EC 2.7.7.27). Catalysed by glucose-1-phosphate adenylyltransferase: YBT020_24005, glgC (YBT020_24010).
2) ADP-glucose <=> Amylose. ADP-glucose + Amylose <=> ADP + Amylose (R02421, EC 2.4.1.21). Catalysed by starch synthase: glgA (YBT020_24000).
3) Amylose <=> Starch (R02110, EC 2.4.1.18). Catalysed by 1,4-alpha-glucan branching enzyme: YBT020_24015.
4) Starch <=> Maltodextrin. Reaction R11261. No gene is listed for this step.
5) Maltodextrin <=> 1-alpha-D-[(1->4)-alpha-D-Glucosyl](n-1)-alpha-D-glucopyranoside. Reaction R01824. No gene is listed for this step.
6) 1-alpha-D-[(1->4)-alpha-D-Glucosyl](n-1)-alpha-D-glucopyranoside <=> alpha,alpha-Trehalose. Reaction R11256. No gene is listed for this step.

Further reactions
- 3-Oxo-OPC8-CoA <=> OPC6-CoA. OPC6-CoA + Acetyl-CoA <=> CoA + 3-Oxo-OPC8-CoA (R07891, EC 2.3.1.16). Catalysed by acetyl-CoA acyltransferase: YBT020_24865.
- 3-Oxo-OPC6-CoA <=> OPC4-CoA. OPC4-CoA + Acetyl-CoA <=> CoA + 3-Oxo-OPC6-CoA (R07895, EC 2.3.1.16). Catalysed by acetyl-CoA acyltransferase: YBT020_24865.
- 3-Oxo-OPC4-CoA <=> (+)-7-Isojasmonic acid CoA. (+)-7-Isojasmonic acid CoA + Acetyl-CoA <=> CoA + 3-Oxo-OPC4-CoA (R07899, EC 2.3.1.16). Catalysed by acetyl-CoA acyltransferase: YBT020_24865.
- Acetyl-CoA <=> Acetoacetyl-CoA. 2 Acetyl-CoA <=> CoA + Acetoacetyl-CoA (R00238, EC 2.3.1.16, 2.3.1.9). Catalysed by acetyl-CoA C-acetyltransferase: YBT020_17775, YBT020_19800, YBT020_26660; acetyl-CoA acyltransferase: YBT020_24865.
- 2-Phosphoglycolate <=> Glycolate. 2-Phosphoglycolate + H2O <=> Glycolate + Orthophosphate (R01334, EC 3.1.3.18). Catalysed by phosphoglycolate phosphatase: YBT020_01670, YBT020_11375, YBT020_11430.
- Glycolate + Oxygen <=> Glyoxylate + Hydrogen peroxide (R00475, EC 1.1.3.15). Catalysed by glycolate dehydrogenase FAD-linked subunit: YBT020_07135; glycolate dehydrogenase iron-sulfur subunit: YBT020_07130.
- Hydrogen peroxide <=> Oxygen. 2 Hydrogen peroxide <=> Oxygen + 2 H2O (R00009, EC 1.11.1.6). Catalysed by catalase: YBT020_04520, YBT020_06435, YBT020_15050.
- Glycine <=> L-Serine. 5,10-Methylenetetrahydrofolate + Glycine + H2O <=> Tetrahydrofolate + L-Serine (R00945, EC 2.1.2.1). Catalysed by glycine hydroxymethyltransferase: glyA (YBT020_26505).
- Hydroxypyruvate <=> D-Glycerate. D-Glycerate + NAD+ <=> Hydroxypyruvate + NADH + H+ (R01388, EC 1.1.1.81). Catalysed by glyoxylate/hydroxypyruvate/2-ketogluconate reductase: YBT020_24080.
- Hydroxypyruvate <=> D-Glycerate. D-Glycerate + NADP+ <=> Hydroxypyruvate + NADPH + H+ (R01392, EC 1.1.1.79, 1.1.1.81). Catalysed by glyoxylate/hydroxypyruvate/2-ketogluconate reductase: YBT020_24080.
- Glycine <=> Ammonia. Glycine + Tetrahydrofolate + NAD+ <=> 5,10-Methylenetetrahydrofolate + Ammonia + CO2 + NADH + H+ (R01221, EC 1.4.1.27). Catalysed by glycine cleavage system P protein (glycine dehydrogenase) subunit 1: YBT020_20850; glycine cleavage system P protein (glycine dehydrogenase) subunit 2: YBT020_20845; dihydrolipoyl dehydrogenase: acoL (YBT020_13840), YBT020_19510, YBT020_20510; glycine cleavage system T protein (aminomethyltransferase): gcvT (YBT020_20855); glycine cleavage system H protein: YBT020_24780.
- 2-Methoxy-6-all-trans-polyprenyl-1,4-benzoquinol <=> 5-Methoxy-2-methyl-3-(all-trans-polyprenyl)benzene-1,4-diol. S-Adenosyl-L-methionine + 2-Methoxy-6-all-trans-polyprenyl-1,4-benzoquinol <=> S-Adenosyl-L-homocysteine + 5-Methoxy-2-methyl-3-(all-trans-polyprenyl)benzene-1,4-diol (R09737, EC 2.1.1.201). Catalysed by demethylmenaquinone methyltransferase / 2-methoxy-6-polyprenyl-1,4-benzoquinol methylase: ubiE.
- D-Mannose 6-phosphate <=> D-Mannose 1-phosphate (R01818, EC 5.4.2.8). Catalysed by mannose-1-phosphate guanylyltransferase / phosphomannomutase: YBT020_21025.
- D-Mannose 1-phosphate <=> GDP-mannose. GTP + D-Mannose 1-phosphate <=> Diphosphate + GDP-mannose (R00885, EC 2.7.7.13). Catalysed by mannose-1-phosphate guanylyltransferase / phosphomannomutase: YBT020_21025.
- Anthraniloyl-CoA <=> 2-Methylquinolin-4-ol. Anthraniloyl-CoA + 2 Malonyl-CoA <=> 2-Methylquinolin-4-ol + 3 CO2 + 3 CoA (R12049, EC 2.3.1.-). Catalysed by acyl carrier protein: YBT020_05265, acpP (YBT020_18895), YBT020_25495.
- Indoleglycerol phosphate <=> Indole. Indoleglycerol phosphate <=> Indole + D-Glyceraldehyde 3-phosphate (R02340, EC 4.2.1.20). Catalysed by tryptophan synthase alpha chain: trpA; tryptophan synthase beta chain: YBT020_06865.
- L-Methionine <=> S-Adenosyl-L-methionine. Orthophosphate + Diphosphate + S-Adenosyl-L-methionine <=> ATP + L-Methionine + H2O (R00177, EC 2.5.1.6). Catalysed by S-adenosylmethionine synthetase: YBT020_23490.
- L-4-Hydroxyphenylglycine + L-Arginine + L-Serine <=> Nocardicin G. 5 ATP + 3 L-4-Hydroxyphenylglycine + L-Arginine + L-Serine + H2O <=> 5 AMP + 5 Diphosphate + Nocardicin G + L-4-Hydroxyphenylglycyl-L-arginine (R10880). Catalysed by MbtH protein: YBT020_12050.
- Chorismate <=> Prephenate (R01715, EC 5.4.99.5). Catalysed by 3-deoxy-7-phosphoheptulonate synthase / chorismate mutase: YBT020_14745.
- Prephenate <=> Phenylpyruvate. Prephenate <=> Phenylpyruvate + H2O + CO2 (R01373, EC 4.2.1.51). Catalysed by prephenate dehydratase: YBT020_21850.
- Phenylpyruvate <=> L-Phenylalanine. L-Phenylalanine + 2-Oxoglutarate <=> Phenylpyruvate + L-Glutamate (R00694, EC 2.6.1.1, 2.6.1.9). Catalysed by aspartate aminotransferase: YBT020_08375; histidinol-phosphate aminotransferase: YBT020_08240, YBT020_14735.
- Fe-coproporphyrin III <=> Heme. Fe-coproporphyrin III + 2 Hydrogen peroxide <=> Heme + 2 CO2 + 4 H2O (R11522, EC 1.3.98.5). Catalysed by hydrogen peroxide-dependent heme synthase: YBT020_26870.
- L-Arogenate <=> L-Phenylalanine. L-Arogenate <=> L-Phenylalanine + H2O + CO2 (R00691, EC 4.2.1.51). Catalysed by prephenate dehydratase: YBT020_21850.
- trans,trans-Farnesyl diphosphate <=> di-trans,poly-cis-Undecaprenyl diphosphate. trans,trans-Farnesyl diphosphate + 8 Isopentenyl diphosphate <=> di-trans,poly-cis-Undecaprenyl diphosphate + 8 Diphosphate (R06447, EC 2.5.1.31). Catalysed by undecaprenyl diphosphate synthase: YBT020_18760.
- trans,trans-Farnesyl diphosphate <=> all-trans-Heptaprenyl diphosphate. trans,trans-Farnesyl diphosphate + 4 Isopentenyl diphosphate <=> all-trans-Heptaprenyl diphosphate + 4 Diphosphate (R09247, EC 2.5.1.30). Catalysed by heptaprenyl diphosphate synthase component 1: YBT020_08210; heptaprenyl diphosphate synthase component 2: YBT020_08220.
- Acyl-carrier protein + Malonyl-CoA <=> Malonyl-[acyl-carrier protein]. Malonyl-CoA + Acyl-carrier protein <=> CoA + Malonyl-[acyl-carrier protein] (R01626, EC 2.3.1.39). Catalysed by [acyl-carrier-protein] S-malonyltransferase: YBT020_18905, YBT020_25520, YBT020_25525.
- Acetyl-CoA <=> Malonyl-CoA. ATP + Acetyl-CoA + HCO3- <=> ADP + Orthophosphate + Malonyl-CoA (R00742, EC 6.4.1.2). Catalysed by acetyl-CoA carboxylase, biotin carboxylase subunit: YBT020_12695, YBT020_20650; acetyl-CoA carboxylase carboxyl transferase subunit alpha: YBT020_22620; acetyl-CoA carboxylase carboxyl transferase subunit beta: YBT020_22625; acetyl-CoA carboxylase biotin carboxyl carrier protein: YBT020_12700, YBT020_20655.
- Acetaldehyde <=> Acetate. Acetaldehyde + NAD+ + H2O <=> Acetate + NADH + H+ (R00710, EC 1.2.1.3). Catalysed by aldehyde dehydrogenase (NAD+): YBT020_07075, YBT020_14150, YBT020_17405, YBT020_25510.
- Acetate <=> Acetyl-CoA. ATP + Acetate + CoA <=> AMP + Diphosphate + Acetyl-CoA (R00235, EC 6.2.1.1). Catalysed by acetyl-CoA synthetase: YBT020_12720, YBT020_22855, YBT020_22950.
- Propanoyl-CoA + Acetyl-CoA <=> 2-Methylacetoacetyl-CoA. Propanoyl-CoA + Acetyl-CoA <=> CoA + 2-Methylacetoacetyl-CoA (R00927, EC 2.3.1.16). Catalysed by acetyl-CoA acyltransferase: YBT020_24865.
- Malonyl-CoA <=> Dodecanoyl-[acyl-carrier protein]. Malonyl-CoA + Acetyl-CoA <=> Dodecanoyl-[acyl-carrier protein] (R11671). Catalysed by 3-oxoacyl-[acyl-carrier protein] reductase: YBT020_16420, fabG (YBT020_17410), fabG (YBT020_18560), fabG (YBT020_18900), fabG (YBT020_22750), YBT020_25530; enoyl-[acyl-carrier protein] reductase I: YBT020_06755; [acyl-carrier-protein] S-malonyltransferase: YBT020_18905, YBT020_25520, YBT020_25525.
- L-Aspartate <=> Oxaloacetate. L-Aspartate + 2-Oxoglutarate <=> Oxaloacetate + L-Glutamate (R00355, EC 2.6.1.1). Catalysed by aspartate aminotransferase: YBT020_08375.
- Oxaloacetate <=> Phosphoenolpyruvate. ATP + Oxaloacetate <=> ADP + Phosphoenolpyruvate + CO2 (R00341, EC 4.1.1.49). Catalysed by phosphoenolpyruvate carboxykinase (ATP): YBT020_23495.
- sn-Glycerol 1-phosphate <=> Heptaprenylglyceryl phosphate. sn-Glycerol 1-phosphate + all-trans-Heptaprenyl diphosphate <=> Heptaprenylglyceryl phosphate + Diphosphate (R12699, EC 2.5.1.-). Catalysed by heptaprenylglyceryl phosphate synthase: YBT020_01555.
- Heptaprenylglycerol <=> Diacetylheptaprenylglycerol. Heptaprenylglycerol + 2 Acetyl-CoA <=> Diacetylheptaprenylglycerol + 2 CoA (R12701, EC 2.3.1.-). Catalysed by heptaprenylglycerol acetyltransferase: YBT020_25675.
- Pyruvate <=> Phosphoenolpyruvate. ATP + Pyruvate <=> ADP + Phosphoenolpyruvate (R00200, EC 2.7.1.40). Catalysed by pyruvate kinase: YBT020_16405, YBT020_22610.
- Pyruvate <=> Acetyl-CoA. Pyruvate + CoA + NAD+ <=> Acetyl-CoA + CO2 + NADH + H+ (R00209, EC 1.2.1.104). Catalysed by pyruvate dehydrogenase E1 component subunit alpha: YBT020_19525; pyruvate dehydrogenase E1 component subunit beta: YBT020_19520; dihydrolipoyl dehydrogenase: acoL, YBT020_19510, YBT020_20510; pyruvate dehydrogenase E2 component (dihydrolipoyllysine-residue acetyltransferase): YBT020_13845, YBT020_19515.
- Pyruvate <=> Acetyl-CoA. 2 Reduced ferredoxin + Acetyl-CoA + CO2 + 2 H+ <=> 2 Oxidized ferredoxin + Pyruvate + CoA (R01196, EC 1.2.7.11). Catalysed by 2-oxoglutarate/2-oxoacid ferredoxin oxidoreductase subunit alpha: YBT020_18500; 2-oxoglutarate/2-oxoacid ferredoxin oxidoreductase subunit beta: YBT020_18495.
- Dopamine <=> 3,4-Dihydroxyphenylacetaldehyde. Dopamine + H2O + Oxygen <=> 3,4-Dihydroxyphenylacetaldehyde + Ammonia + Hydrogen peroxide (R04300, EC 1.4.3.4). Catalysed by monoamine oxidase: YBT020_09990, YBT020_10535.
- L-Tyrosine <=> 3-(4-Hydroxyphenyl)pyruvate. L-Tyrosine + H2O + Oxygen <=> 3-(4-Hydroxyphenyl)pyruvate + Ammonia + Hydrogen peroxide (R00729, EC 1.4.3.2). Catalysed by L-amino-acid oxidase: YBT020_09990, YBT020_10535.
- L-Tyrosine <=> 3-(4-Hydroxyphenyl)pyruvate. L-Tyrosine + 2-Oxoglutarate <=> 3-(4-Hydroxyphenyl)pyruvate + L-Glutamate (R00734, EC 2.6.1.1, 2.6.1.9). Catalysed by aspartate aminotransferase: YBT020_08375; histidinol-phosphate aminotransferase: YBT020_08240, YBT020_14735.
- Dimethylallyl diphosphate <=> tRNA containing 6-isopentenyladenosine. Dimethylallyl diphosphate + tRNA adenine <=> Diphosphate + tRNA containing 6-isopentenyladenosine (R01122, EC 2.5.1.75). Catalysed by tRNA dimethylallyltransferase: miaA (YBT020_18190).
- Dimethylallyl diphosphate <=> 1-Hydroxy-2-methyl-2-butenyl 4-diphosphate. Dimethylallyl diphosphate + 2 Oxidized ferredoxin + H2O <=> 1-Hydroxy-2-methyl-2-butenyl 4-diphosphate + 2 Reduced ferredoxin + 2 H+ (R08210, EC 1.17.7.4). Catalysed by 4-hydroxy-3-methylbut-2-en-1-yl diphosphate reductase: ispH.
- Menaquinone <=> Menaquinol. Menaquinone + H+ + NADH <=> Menaquinol + NAD+ (R02964, EC 1.6.5.2). Catalysed by NAD(P)H dehydrogenase (quinone): YBT020_16265, YBT020_24600.
- Isochorismate <=> (2S,3S)-2,3-Dihydro-2,3-dihydroxybenzoate. Isochorismate + H2O <=> (2S,3S)-2,3-Dihydro-2,3-dihydroxybenzoate + Pyruvate (R03037, EC 3.3.2.1). Catalysed by bifunctional isochorismate lyase / aryl carrier protein: YBT020_12040.
- (2S,3S)-2,3-Dihydro-2,3-dihydroxybenzoate <=> 2,3-Dihydroxybenzoate. (2S,3S)-2,3-Dihydro-2,3-dihydroxybenzoate + NAD+ <=> 2,3-Dihydroxybenzoate + NADH + H+ (R01505, EC 1.3.1.28). Catalysed by 2,3-dihydro-2,3-dihydroxybenzoate dehydrogenase: YBT020_12025.
- 2,3-Dihydroxybenzoate <=> Enterochelin. 6 ATP + 3 2,3-Dihydroxybenzoate + 3 L-Serine <=> Enterochelin + 6 AMP + 6 Diphosphate (R07644, EC 6.3.2.14). Catalysed by bifunctional isochorismate lyase / aryl carrier protein: YBT020_12040; 2,3-dihydroxybenzoate---[aryl-carrier protein] ligase: YBT020_12035.
- Phylloquinol <=> Phylloquinone. Phylloquinone + NADH + H+ <=> Phylloquinol + NAD+ (R03816, EC 1.6.5.2). Catalysed by NAD(P)H dehydrogenase (quinone): YBT020_16265, YBT020_24600.
- (S)-2-Acetolactate <=> (R)-Acetoin. (S)-2-Acetolactate <=> (R)-Acetoin + CO2 (R02948, EC 4.1.1.5). Catalysed by acetolactate decarboxylase: YBT020_04625.
- L-Valine <=> 3-Methyl-2-oxobutanoic acid. L-Valine + H2O + NAD+ <=> 3-Methyl-2-oxobutanoic acid + Ammonia + NADH + H+ (R01434, EC 1.4.1.9). Catalysed by leucine dehydrogenase: YBT020_20520.
- L-Isoleucine <=> (S)-3-Methyl-2-oxopentanoic acid. L-Isoleucine + NAD+ + H2O <=> (S)-3-Methyl-2-oxopentanoic acid + Ammonia + NADH + H+ (R02196, EC 1.4.1.9). Catalysed by leucine dehydrogenase: YBT020_20520.
- 2-Oxoglutarate <=> Succinyl-CoA. 2 Reduced ferredoxin + Succinyl-CoA + CO2 + 2 H+ <=> 2 Oxidized ferredoxin + 2-Oxoglutarate + CoA (R01197, EC 1.2.7.11, 1.2.7.3). Catalysed by 2-oxoglutarate/2-oxoacid ferredoxin oxidoreductase subunit alpha: YBT020_18500; 2-oxoglutarate/2-oxoacid ferredoxin oxidoreductase subunit beta: YBT020_18495.
- 2-Oxoglutarate <=> Succinyl-CoA. 2-Oxoglutarate + CoA + NAD+ <=> Succinyl-CoA + CO2 + NADH + H+ (R08549, EC 1.2.1.105). Catalysed by 2-oxoglutarate dehydrogenase E1 component: sucA (YBT020_06950); dihydrolipoyl dehydrogenase: acoL, YBT020_19510, YBT020_20510; 2-oxoglutarate dehydrogenase E2 component (dihydrolipoamide succinyltransferase): YBT020_06945.
- L-Glutamate <=> 2-Oxoglutarate. 2 L-Glutamate + NADP+ <=> L-Glutamine + 2-Oxoglutarate + NADPH + H+ (R00114, EC 1.4.1.13). Catalysed by glutamate synthase (NADPH) large chain: YBT020_02890.
- L-Glutamate <=> L-Glutamyl 5-phosphate. ATP + L-Glutamate <=> ADP + L-Glutamyl 5-phosphate (R00239, EC 2.7.2.11). Catalysed by glutamate 5-kinase: YBT020_14885.
- L-Glutamate <=> N-Acetyl-L-glutamate. Acetyl-CoA + L-Glutamate <=> CoA + N-Acetyl-L-glutamate (R00259, EC 2.3.1.1). Catalysed by amino-acid N-acetyltransferase: YBT020_04450; glutamate N-acetyltransferase / amino-acid N-acetyltransferase: argJ (YBT020_20350).
- N-Acetyl-L-glutamate <=> N-Acetyl-L-glutamate 5-phosphate. ATP + N-Acetyl-L-glutamate <=> ADP + N-Acetyl-L-glutamate 5-phosphate (R02649, EC 2.7.2.8). Catalysed by acetylglutamate kinase: YBT020_20345.
- Uroporphyrinogen I <=> Coproporphyrinogen I. Uroporphyrinogen I <=> Coproporphyrinogen I + 4 CO2 (R04972, EC 4.1.1.37). Catalysed by uroporphyrinogen decarboxylase: hemE.
- Coproporphyrinogen III <=> Coproporphyrin III. Coproporphyrinogen III + 3 Oxygen <=> Coproporphyrin III + 3 Hydrogen peroxide (R04178, EC 1.3.3.15). Catalysed by protoporphyrinogen/coproporphyrinogen III oxidase: YBT020_06060, YBT020_12260.
- Heme <=> Heme O. Heme + H2O + trans,trans-Farnesyl diphosphate <=> Heme O + Diphosphate (R07411, EC 2.5.1.141). Catalysed by heme o synthase: YBT020_19385.
- Heme O <=> Heme A. Heme O + H2O + 2 Acceptor <=> Heme A + 2 Reduced acceptor (R07412, EC 1.17.99.9). Catalysed by heme a synthase: YBT020_19390.
- Heme <=> 5-Oxo-delta-bilirubin. Heme + 5 Reduced acceptor + 4 Oxygen <=> 5-Oxo-delta-bilirubin + Fe2+ + Formaldehyde + 5 Acceptor + 4 H2O (R10468, EC 1.14.99.48). Catalysed by heme oxygenase (staphylobilin-producing): YBT020_14855, YBT020_22325.
- 3-Phospho-D-glycerate <=> 3-Phospho-D-glyceroyl phosphate. ATP + 3-Phospho-D-glycerate <=> ADP + 3-Phospho-D-glyceroyl phosphate (R01512, EC 2.7.2.3). Catalysed by phosphoglycerate kinase: pgk (YBT020_25370).
- 3-Phospho-D-glycerate <=> 3-Phosphonooxypyruvate. 3-Phospho-D-glycerate + NAD+ <=> 3-Phosphonooxypyruvate + NADH + H+ (R01513, EC 1.1.1.95). Catalysed by D-3-phosphoglycerate dehydrogenase / 2-oxoglutarate reductase: YBT020_16110.
- L-Serine <=> Pyruvate. L-Serine <=> Pyruvate + Ammonia (R00220, EC 4.3.1.17, 4.3.1.19). Catalysed by L-serine dehydratase: YBT020_20380, YBT020_20385; threonine dehydratase: YBT020_09680, YBT020_12495.
- O-Phospho-L-serine <=> 3-Phosphonooxypyruvate. O-Phospho-L-serine + 2-Oxoglutarate <=> 3-Phosphonooxypyruvate + L-Glutamate (R04173, EC 2.6.1.52). Catalysed by phosphoserine aminotransferase: YBT020_16115.
- L-Cystathionine <=> L-Cysteine. L-Cystathionine + H2O <=> L-Cysteine + Ammonia + 2-Oxobutanoate (R01001, EC 4.4.1.1). Catalysed by cystathionine gamma-lyase / homocysteine desulfhydrase: YBT020_21535.
- L-Cystathionine <=> L-Homocysteine. L-Cystathionine + H2O <=> L-Homocysteine + Ammonia + Pyruvate (R01286, EC 4.4.1.13). Catalysed by cysteine-S-conjugate beta-lyase: YBT020_20975; cysteine-S-conjugate beta-lyase: YBT020_24095.
- L-Homocysteine <=> L-Methionine. 5-Methyltetrahydrofolate + L-Homocysteine <=> Tetrahydrofolate + L-Methionine (R00946, EC 2.1.1.13). Catalysed by 5-methyltetrahydrofolate--homocysteine methyltransferase: YBT020_20960; methionine synthase / methylenetetrahydrofolate reductase (NADH): YBT020_20965.
- 2-(2'-Methylthio)ethylmalic acid <=> 3-(2'-Methylthio)ethylmalic acid (R08620, EC 4.2.1.170). Catalysed by 3-isopropylmalate/(R)-2-methylmalate dehydratase large subunit: YBT020_07660.
- 2-Oxo-5-methylthiopentanoic acid <=> Homomethionine. 2-Oxo-5-methylthiopentanoic acid + L-Amino acid <=> Homomethionine + 2-Oxo acid (R08622, EC 2.6.1.-). Catalysed by branched-chain amino acid aminotransferase: YBT020_07630, YBT020_09655.
- L-Homocysteine <=> L-Methionine. 5-Methyltetrahydropteroyltri-L-glutamate + L-Homocysteine <=> Tetrahydropteroyltri-L-glutamate + L-Methionine (R04405, EC 2.1.1.14). Catalysed by 5-methyltetrahydropteroyltriglutamate--homocysteine methyltransferase: YBT020_19690.
- D-Glycerate <=> 2-Phospho-D-glycerate. D-Glycerate + ATP <=> 2-Phospho-D-glycerate + ADP (R08572, EC 2.7.1.165). Catalysed by glycerate 2-kinase: YBT020_00755.
- 2-Phospho-D-glycerate <=> Phosphoenolpyruvate. 2-Phospho-D-glycerate <=> Phosphoenolpyruvate + H2O (R00658, EC 4.2.1.11). Catalysed by enolase 1/2/3: eno (YBT020_25355).
- 2-Phospho-D-glycerate <=> 3-Phospho-D-glycerate (R01518, EC 5.4.2.11, 5.4.2.12). Catalysed by 2,3-bisphosphoglycerate-dependent phosphoglycerate mutase: YBT020_09155, YBT020_10765, gpmA (YBT020_12590), YBT020_18345, YBT020_24670; 2,3-bisphosphoglycerate-independent phosphoglycerate mutase: YBT020_25360.
- Ammonia <=> L-Glutamine. L-Glutamine + H2O <=> L-Glutamate + Ammonia (R00256, EC 3.5.1.2, 6.3.5.5). Catalysed by glutaminase: YBT020_02740, YBT020_15605; carbamoyl-phosphate synthase large subunit: carB; carbamoyl-phosphate synthase small subunit: YBT020_19090; phosphoribosylformylglycinamidine synthase subunit PurQ / glutaminase: YBT020_01505.
- L-Proline <=> (S)-1-Pyrroline-5-carboxylate. L-Proline + NAD+ <=> (S)-1-Pyrroline-5-carboxylate + NADH + H+ (R01248, EC 1.5.1.2). Catalysed by pyrroline-5-carboxylate reductase: YBT020_00985, YBT020_14890, YBT020_15570, YBT020_20375.
- L-Proline <=> (S)-1-Pyrroline-5-carboxylate. L-Proline + NADP+ <=> (S)-1-Pyrroline-5-carboxylate + NADPH + H+ (R01251, EC 1.5.1.2). Catalysed by pyrroline-5-carboxylate reductase: YBT020_00985, YBT020_14890, YBT020_15570, YBT020_20375.
- L-Proline <=> (S)-1-Pyrroline-5-carboxylate. L-Proline + Quinone <=> (S)-1-Pyrroline-5-carboxylate + Hydroquinone (R01253, EC 1.5.5.2). Catalysed by proline dehydrogenase: YBT020_01465, YBT020_24885.
- ATP + Glycerol <=> ADP + sn-Glycerol 3-phosphate (R00847, EC 2.7.1.30). Catalysed by glycerol kinase: glpK (YBT020_05730).
- Links D-Glyceraldehyde and D-Glycerate. D-Glyceraldehyde + NAD+ + H2O <=> D-Glycerate + NADH + H+ (R01752, EC 1.2.1.3). Catalysed by aldehyde dehydrogenase (NAD+): YBT020_07075, YBT020_14150, YBT020_17405, YBT020_25510.
- Links Triacylglycerol and 1,2-Diacyl-sn-glycerol. Triacylglycerol + H2O <=> 1,2-Diacyl-sn-glycerol + Fatty acid (R02250, EC 3.1.1.3). Catalysed by triacylglycerol lipase: YBT020_13010, YBT020_23985.
- CDP-diacylglycerol <=> Phosphatidylserine. CDP-diacylglycerol + L-Serine <=> CMP + Phosphatidylserine (R01800, EC 2.7.8.8). Catalysed by CDP-diacylglycerol---serine O-phosphatidyltransferase: YBT020_05075, YBT020_07730.
- Phosphatidylserine <=> Phosphatidylethanolamine. Phosphatidylserine <=> Phosphatidylethanolamine + CO2 (R02055, EC 4.1.1.65). Catalysed by phosphatidylserine decarboxylase: YBT020_21370.
- Phosphatidate <=> CDP-diacylglycerol. CTP + Phosphatidate <=> Diphosphate + CDP-diacylglycerol (R01799, EC 2.7.7.41). Catalysed by phosphatidate cytidylyltransferase: YBT020_18755.
- Phosphatidate <=> 1-Acyl-sn-glycerol 3-phosphate. Phosphatidate + CoA <=> 1-Acyl-sn-glycerol 3-phosphate + Acyl-CoA (R02241, EC 2.3.1.51). Catalysed by 1-acyl-sn-glycerol-3-phosphate acyltransferase: YBT020_01055, YBT020_11480.
- Phosphatidylcholine <=> 1,2-Diacyl-sn-glycerol. Phosphatidylcholine + H2O <=> 1,2-Diacyl-sn-glycerol + Choline phosphate (R01312, EC 3.1.4.3). Catalysed by phospholipase C: YBT020_03650.
- 1,2-Diacyl-sn-glycerol <=> Phosphatidate. ATP + 1,2-Diacyl-sn-glycerol <=> ADP + Phosphatidate (R02240, EC 2.7.1.107). Catalysed by diacylglycerol kinase (ATP): YBT020_01655.
- Phosphatidylethanolamine <=> 1,2-Diacyl-sn-glycerol. Phosphatidylethanolamine + H2O <=> 1,2-Diacyl-sn-glycerol + Ethanolamine phosphate (R02052, EC 3.1.4.3). Catalysed by phospholipase C: YBT020_03650.
- ADP <=> ATP. ATP + NDP <=> ADP + Nucleoside triphosphate (R00331, EC 2.7.4.6). Catalysed by nucleoside-diphosphate kinase: ndk (YBT020_08225).

The pathway described above: Biosynthesis of secondary metabolites - Bacillus thuringiensis serovar finitimus YBT-020
KEGG pathway btf01110
